Styrene degradation in Fusobacterium nucleatum subsp. nucleatum
Subsystem of 76856.6 (emmamglass/Bacterial_Pathogens_GENRE_Database), a genome-scale metabolic model of Fusobacterium nucleatum subsp. nucleatum. It holds 3 reactions and 5 genes.
The model file names no subsystems; reactions are grouped by the subsystem or pathway that their identifiers have in BiGG, VMH, KEGG or MetaCyc, so a group may be only a fragment of its pathway.
The model names genes by KEGG entries, such as vei:Veis_0353. These are probably homologs, not this organism's own genes.

- Acrylamide + H2O -> NH3 + Acrylate in the cytosol. Acrylamidase (EC 3.5.1.4), encoded by vei:Veis_0353 or lagg:B0E33_10030.
- Acetyl-CoA + Acrylate <-> Acetate + Acrylyl-CoA in the cytosol. rxn03799 (EC 2.8.3.12), encoded by fnu:FN0203 or fnu:FN0202.
- Acetate + Lactoyl-CoA <-> Acetyl-CoA + L-Lactate in the cytosol. rxn03798 (EC 2.8.3.1), encoded by fnu:FN0814.

Genes: fnu:FN0203, fnu:FN0202, vei:Veis_0353, lagg:B0E33_10030, fnu:FN0814